Cardiolipin Biosynthesis CL(16:1(9Z)/16:0/16:1(9Z)/22:5(4Z,7Z,10Z,13Z,16Z)) (SMP0077695, PW078711)

Organism: Bos taurus
Category: Metabolite Pathway / Metabolic
Propagated by homology from SMP0027497

Summary:
Cardiolipin (CL) is an important component of the inner mitochondrial membrane where it constitutes about 20% of the total lipid composition. It is essential for the optimal function of numerous enzymes that are involved in mitochondrial energy metabolism. (Wikipedia) Cardiolipin biosynthesis occurs mainly in the mitochondria, but there also exists an alternative synthesis route for CDP-diacylglycerol that takes place in the endoplasmic reticulum. This second route may supplement this pathway. All membrane-localized enzymes are coloured dark green in the image. First, dihydroxyacetone phosphate (or glycerone phosphate) from glycolysis is used by the cytosolic enzyme glycerol-3-phosphate dehydrogenase [NAD(+)] to synthesize sn-glycerol 3-phosphate. Second, the mitochondrial outer membrane enzyme glycerol-3-phosphate acyltransferase esterifies an acyl-group to the sn-1 position of sn-glycerol 3-phosphate to form 1-acyl-sn-glycerol 3-phosphate (lysophosphatidic acid or LPA). Third, the enzyme 1-acyl-sn-glycerol-3-phosphate acyltransferase converts LPA into phosphatidic acid (PA or 1,2-diacyl-sn-glycerol 3-phosphate) by esterifying an acyl-group to the sn-2 position of the glycerol backbone. PA is then transferred to the inner mitochondrial membrane to continue cardiolipin synthesis. Fourth, magnesium-dependent phosphatidate cytidylyltransferase catalyzes the conversion of PA into CDP-diacylglycerol. Fifth, CDP-diacylglycerol--glycerol-3-phosphate 3-phosphatidyltransferase synthesizes phosphatidylglycerophosphate (PGP). Sixth, phosphatidylglycerophosphatase and protein-tyrosine phosphatase dephosphorylates PGP to form phosphatidylglycerol (PG). Last, cardiolipin synthase catalyzes the synthesis of cardiolipin by transferring a phosphatidyl group from a second CDP-diacylglycerol to PG. It requires a divalent metal cation cofactor.

Proteins:
Glycerol-3-phosphate dehydrogenase [NAD(+)], cytoplasmic (GPD1, Q5EA88); Phosphatidate cytidylyltransferase 2 (CDS2, A0JNC1); Dihydroxyacetone phosphate acyltransferase (GNPAT, A4IF87); CDP-diacylglycerol--glycerol-3-phosphate 3-phosphatidyltransferase, mitochondrial (PGS1, Q2KJ28); CRLS1 protein (CRLS1, A5PJS7); Protein tyrosine phosphatase, mitochondrial 1 (PTPMT1, Q2NKZ7); 1-acyl-sn-glycerol-3-phosphate acyltransferase delta (AGPAT4, Q5E9R2)

Metabolites:
CDP-DG(16:1(9Z)/16:0); CDP-DG(16:1(9Z)/22:5(4Z,7Z,10Z,13Z,16Z)); CL(16:1(9Z)/16:0/16:1(9Z)/22:5(4Z,7Z,10Z,13Z,16Z)); Coenzyme A; Cytidine monophosphate; Cytidine triphosphate; Dihydroxyacetone phosphate; Glycerol 3-phosphate; Hydrogen Ion; LPA(16:1(9Z)/0:0); NAD; NADH; PA(16:1(9Z)/16:0); PG(16:1(9Z)/16:0); PGP(16:1(9Z)/16:0); Palmitoleyl-CoA; Palmityl-CoA; Phosphate; Pyrophosphate; Water

Steps:
1. NADH + Dihydroxyacetone phosphate + Hydrogen Ion => NAD + Glycerol 3-phosphate; catalysed by Glycerol-3-phosphate dehydrogenase [NAD(+)], cytoplasmic (GPD1)
2. Palmitoleyl-CoA + Glycerol 3-phosphate => Coenzyme A + LPA(16:1(9Z)/0:0); catalysed by Dihydroxyacetone phosphate acyltransferase (GNPAT)
3. LPA(16:1(9Z)/0:0) + Palmityl-CoA => Coenzyme A + PA(16:1(9Z)/16:0); catalysed by 1-acyl-sn-glycerol-3-phosphate acyltransferase delta (AGPAT4)
4. Transport: PA(16:1(9Z)/16:0) [Mitochondrial Outer Membrane] => PA(16:1(9Z)/16:0) [Mitochondrial Inner Membrane]
5. Cytidine triphosphate + PA(16:1(9Z)/16:0) => CDP-DG(16:1(9Z)/16:0) + Pyrophosphate; catalysed by Phosphatidate cytidylyltransferase 2 (CDS2); EC 2.7.7.41
6. CDP-DG(16:1(9Z)/16:0) + Glycerol 3-phosphate => Cytidine monophosphate + PGP(16:1(9Z)/16:0); catalysed by CDP-diacylglycerol--glycerol-3-phosphate 3-phosphatidyltransferase, mitochondrial (PGS1); EC 2.7.8.5
7. PGP(16:1(9Z)/16:0) + Water => PG(16:1(9Z)/16:0) + Phosphate; catalysed by Protein tyrosine phosphatase, mitochondrial 1 (PTPMT1)
8. PG(16:1(9Z)/16:0) + CDP-DG(16:1(9Z)/22:5(4Z,7Z,10Z,13Z,16Z)) => Cytidine monophosphate + CL(16:1(9Z)/16:0/16:1(9Z)/22:5(4Z,7Z,10Z,13Z,16Z)); catalysed by CRLS1 protein (CRLS1)

Linked pathways:
Glycolysis via Dihydroxyacetone phosphate

References:
PMID 22409430, PMID 16305752, PMID 19393038